Path2Models BMID000000142560: Reactions with no subsystem
Organism: Bifidobacterium animalis subsp. lactis B420
15 reactions and 19 genes.

reaction | equation | compartment | EC | gene rule | PMID
succinate:acceptor oxidoreductase | AH2 + fumarate(2-) ⇌ succinate(2-) + an oxidized electron acceptor | intracellular | 1.3.99.1 | W7Y_1069 or W7Y_1070 | -
O3-acetyl-L-serine:thiosulfate 2-amino-2-carboxyethyltransferase (reducing, L-cysteine-forming) | H(+) + thioredoxin + trioxidosulfanidosulfate(1-) + O-acetyl-L-serine zwitterion ⇌ thioredoxin disulfide + acetate + L-cysteine zwitterion + HSO(3)(-) | intracellular | 2.5.1.47, 2.5.1.49, 4.2.99.8 | W7Y_0507 or W7Y_1064 | -
citrate oxaloacetate-lyase (forming acetate from the pro-S carboxymethyl group of citrate) | citrate ⇌ acetate + oxaloacetate | intracellular | 4.1.3.6 | W7Y_0540 | -
Cystathionine L-homocysteine-lyase (deaminating) | H2O + cystathionine ⇌ homocysteine zwitterion + NH4(+) + pyruvate | intracellular | 4.4.1.8 | W7Y_0435 or W7Y_0952 or W7Y_1074 | -
2-Acetolactate pyruvate-lyase (carboxylating) | pyruvate + 2-Hydroxyethyl-ThPP ⇌ H(+) + 2-acetyllactate + Thiamine diphosphate | intracellular | 2.2.1.6 | W7Y_0273 or W7Y_0274 | -
pyruvate:NAD+ 2-oxidoreductase (CoA-acetylating) | CoA + pyruvate + NAD(+) ⇌ NADH(2-) + CO(2) + acetyl-CoA(4-) | intracellular | 1.2.1.-, 1.2.1.51, 1.2.4.1, 1.8.1.4, 2.3.1.12 | W7Y_0704 or W7Y_1084 | -
Acetyl-CoA:carbon-dioxide ligase (ADP-forming) | acetyl-CoA(4-) + Carboxybiotin-carboxyl-carrier protein ⇌ malonyl-CoA(5-) + Holo-[carboxylase] | intracellular | 6.4.1.2 | W7Y_0139 or W7Y_0316 | -
biotin-carboxyl-carrier-protein:carbon-dioxide ligase (ADP-forming) | ATP + bicarbonate + Holo-[carboxylase] ⇌ Carboxybiotin-carboxyl-carrier protein + ADP + phosphate | intracellular | 6.3.4.14 | W7Y_0139 or W7Y_0316 | -
2-Oxoglutarate dehydrogenase complex | CoA + 2-oxoglutarate + NAD(+) ⇌ NADH(2-) + CO(2) + succinyl-CoA(5-) | intracellular | 1.2.1.52, 1.2.4.2, 1.8.1.4, 2.3.1.61 | W7Y_0704 | -
2-oxoglutarate:[dihydrolipoyllysine-residue succinyltransferase]-lipoyllysine 2-oxidoreductase (decarboxylating, acceptor-succinylating) | 2 H(+) + 2-oxoglutarate + Enzyme N6-(lipoyl)lysine ⇌ CO(2) + [Dihydrolipoyllysine-residue succinyltransferase] S-succinyldihydrolipoyllysine | intracellular | 1.2.4.2 | W7Y_0704 | -
RXN-13158.c | NAD(+) + (2R,3S)-3-isopropylmalate(2-) ⇌ NADH(2-) + CO(2) + 4-methyl-2-oxopentanoate | intracellular | 1.1.1.85 | W7Y_1365 | -
L-Histidinol:NAD+ oxidoreductase | 3 H(+) + 2 NADH(2-) + L-histidine zwitterion ⇌ L-histidinol(1+) + H2O + 2 NAD(+) | intracellular | 1.1.1.23 | W7Y_1229 | -
citrate hydroxymutase | isocitrate(3-) ⇌ citrate | intracellular | 4.2.1.3 | W7Y_1135 | -
3-isopropylmalate dehydratase | (2S)-2-isopropylmalate(2-) ⇌ (2R,3S)-3-isopropylmalate(2-) | intracellular | 4.2.1.33 | W7Y_0238 or W7Y_0239 | -
BIOMASS_REACTION | glycine + L-tyrosine zwitterion + L-aspartate(1-) + L-lysinium(1+) + L-threonine zwitterion + L-isoleucine zwitterion + L-leucine zwitterion + L-valine zwitterion + L-argininium(1+) + L-asparagine zwitterion + glutamate(1-) + L-glutamine zwitterion + L-proline + L-histidine zwitterion + L-alanine zwitterion + L-serine + L-cysteine zwitterion + L-methionine zwitterion + L-phenylalanine + L-tryptophan zwitterion + AMP + GMP(3-) + CMP + UMP(2-) + dAMP + dGMP(2-) + dCMP(2-) + dTMP + glycogen + ATP → ADP + phosphate + biomass | biomass | - | - | -

Genes: W7Y_1069, W7Y_1070, W7Y_0139, W7Y_0316, W7Y_0507, W7Y_1064, W7Y_0273, W7Y_0274, W7Y_0435, W7Y_0952, W7Y_1074, W7Y_1135, W7Y_0704, W7Y_1084, W7Y_0540, W7Y_1365, W7Y_0238, W7Y_0239, W7Y_1229